Thiamine metabolism in Pseudomonas stutzeri RCH2
Subsystem of Path2Models BMID000000142772, a genome-scale metabolic model of Pseudomonas stutzeri RCH2. It holds 10 reactions and 8 genes.
The model assigns no subsystems; reactions are grouped by the KEGG pathway of their KEGG reaction, so a group may be only a fragment of its pathway. Arrows are two-way because the pipeline did not curate directions.

1. glycine oxidase (MNXR17317_i), EC 1.4.3.19
   2-iminoacetate <-> glycine  (intracellular)
   Genes: Psest_3368

2. L-cysteine:[ThiI] sulfurtransferase (MNXR48815_i), EC 2.8.1.7
   L-cysteine zwitterion + [Enzyme]-cysteine <-> L-alanine zwitterion + [Enzyme]-S-sulfanylcysteine  (intracellular)
   Genes: Psest_1251

3. R07461 (MNXR17315_i)
   [Enzyme]-S-sulfanylcysteine + C15813 <-> C15814  (intracellular)
   Genes: Psest_3927

4. ATP:4-amino-2-methyl-5-phosphomethylpyrimidine phosphotransferase (MNXR55840_i), EC 2.7.4.7
   2-Methyl-4-amino-5-hydroxymethylpyrimidine diphosphate + ADP <-> ATP + 4-amino-2-methyl-5-phosphonatomethylpyrimidine(2-)  (intracellular)
   Genes: Psest_0537

5. ATP:4-amino-5-hydroxymethyl-2-methylpyrimidine 5-phosphotransferase (MNXR2985_i), EC 2.7.1.49
   H(+) + ADP + 4-amino-2-methyl-5-phosphonatomethylpyrimidine(2-) <-> ATP + 4-amino-5-hydroxymethyl-2-methylpyrimidine  (intracellular)
   Genes: Psest_0537

6. R03472 (MNXR15334_i)
   4-amino-5-hydroxymethyl-2-methylpyrimidine <-> 5-amino-1-(5-phosphonato-D-ribosyl)imidazol-3-ium  (intracellular)
   Genes: Psest_0477

7. 2-methyl-4-amino-5-hydroxymethylpyrimidine-diphosphate:4-methyl-5-(2-phosphoethyl)-thiazole 2-methyl-4-aminopyridine-5-methenyltransferase (MNXR55960_i), EC 2.5.1.3
   H(+) + 2-Methyl-4-amino-5-hydroxymethylpyrimidine diphosphate + 4-methyl-5-(2-phosphonatooxyethyl)thiazole(2-) <-> diphosphate(3-) + thiamine(1+) monophosphate(2-)  (intracellular)
   Genes: Psest_0536

8. ATP:thiamin-phosphate phosphotransferase (MNXR55959_i), EC 2.7.4.16
   ATP + thiamine(1+) monophosphate(2-) <-> ADP + Thiamine diphosphate  (intracellular)
   Genes: Psest_3547

9. Thiamin diphosphate phosphohydrolase (MNXR55934_i), EC 3.6.1.15
   H2O + Thiamine diphosphate <-> H(+) + thiamine(1+) monophosphate(2-) + phosphate  (intracellular)
   Genes: Psest_3547

10. 1-Deoxy-D-xylulose-5-phosphate pyruvate-lyase (carboxylating) (MNXR1819_i), EC 2.2.1.7
   H(+) + pyruvate + D-glyceraldehyde 3-phosphate <-> CO(2) + 1-deoxy-D-xylulose 5-phosphate(2-)  (intracellular)
   Genes: Psest_0641